Path2Models BMID000000140933: Fatty acid biosynthesis
Organism: Mycobacterium tuberculosis (strain F11)
48 reactions and 50 genes.
The model assigns no subsystems; reactions are grouped by the KEGG pathway of their KEGG reaction, so a group may be only a fragment of its pathway. Arrows are two-way because the pipeline did not curate directions.

reaction | equation | compartment | EC | gene rule | PMID
Acyl-[acyl-carrier-protein],hydrogen-donor:oxygen oxidoreductase | Oleoyl-[acyl-carrier protein] + 2 H2O + an oxidized electron acceptor ⇌ Octadecanoyl-[acyl-carrier protein] + AH2 + dioxygen | intracellular | 1.14.19.2 | TBFG_10839 or TBFG_11115 | -
R07765 | H(+) + NADH(2-) + (2E)-Octadecenoyl-[acp] ⇌ Octadecanoyl-[acyl-carrier protein] + NAD(+) | intracellular | 1.3.1.93 | TBFG_12545 | -
R08163 | stearate + holo-[acyl-carrier protein] ⇌ Octadecanoyl-[acyl-carrier protein] + H2O | intracellular | 3.1.2.14 | TBFG_12545 | -
Butyryl-[acyl-carrier protein]:malonyl-CoA C-acyltransferase(decarboxylating, oxoacyl- and enoyl-reducing) | H(+) + NADH(2-) + But-2-enoyl-[acyl-carrier protein] ⇌ Butyryl-[acp] + NAD(+) | intracellular | 1.3.1.9, 2.3.1.86 | TBFG_12545 | -
butyryl-[acyl-carrier protein]:malonyl-[acyl-carrier-protein] C-acyltransferase (decarboxylating) | CO(2) + 3-Oxohexanoyl-[acp] + holo-[acyl-carrier protein] ⇌ carboxyacetyl-[acyl-carrier protein] + Butyryl-[acp] | intracellular | 2.3.1.179, 2.3.1.180, 2.3.1.41, 2.3.1.85, 2.3.1.86 | TBFG_12545 | -
Butyryl-[acyl-carrier protein]:malonyl-CoA C-acyltransferase(decarboxylating, oxoacyl- and enoyl-reducing and thioester-hydrolysing) | H(+) + But-2-enoyl-[acyl-carrier protein] + NADPH ⇌ Butyryl-[acp] + NADP(+) | intracellular | 1.3.1.10 | TBFG_12545 | -
R07763 | H(+) + 3-Oxostearoyl-[acp] + NADPH ⇌ 3-Hydroxyoctadecanoyl-[acp] + NADP(+) | intracellular | 1.1.1.100 | TBFG_10245 or TBFG_11380 or TBFG_13536 or TBFG_13592 or TBFG_12545 | -
R07764 | H2O + (2E)-Octadecenoyl-[acp] ⇌ 3-Hydroxyoctadecanoyl-[acp] | intracellular | 4.2.1.134 | TBFG_12545 | -
(3R)-3-Hydroxypalmitoyl-[acyl-carrier-protein]:NADP+ oxidoreductase | H(+) + 3-oxopalmitoyl-[acyl-carrier protein] + NADPH ⇌ (3R)-3-Hydroxypalmitoyl-[acyl-carrier protein] + NADP(+) | intracellular | 1.1.1.100, 2.3.1.85, 2.3.1.86 | TBFG_10245 or TBFG_11380 or TBFG_13536 or TBFG_13592 or TBFG_12545 | -
(3R)-3-Hydroxypalmitoyl-[acyl-carrier-protein] hydro-lyase | H2O + trans-Hexadec-2-enoyl-[acp] ⇌ (3R)-3-Hydroxypalmitoyl-[acyl-carrier protein] | intracellular | 2.3.1.85, 2.3.1.86, 4.2.1.59, 4.2.1.61 | TBFG_12545 | -
(3R)-3-Hydroxytetradecanoyl-[acyl-carrier-protein]:NADP+ oxidoreductase | H(+) + 3-Oxotetradecanoyl-[acp] + NADPH ⇌ (3R)-3-Hydroxytetradecanoyl-[acyl-carrier protein] + NADP(+) | intracellular | 1.1.1.100, 2.3.1.85, 2.3.1.86 | TBFG_10245 or TBFG_11380 or TBFG_13536 or TBFG_13592 or TBFG_12545 | -
(3R)-3-Hydroxypalmitoyl-[acyl-carrier-protein] hydro-lyase | H2O + trans-Tetradec-2-enoyl-[acp] ⇌ (3R)-3-Hydroxytetradecanoyl-[acyl-carrier protein] | intracellular | 2.3.1.85, 2.3.1.86, 4.2.1.59, 4.2.1.61 | TBFG_12545 | -
(3R)-3-Hydroxydodecanoyl-[acyl-carrier-protein]:NADP+ oxidoreductase | H(+) + 3-Oxododecanoyl-[acp] + NADPH ⇌ (R)-3-Hydroxydodecanoyl-[acp] + NADP(+) | intracellular | 1.1.1.100, 2.3.1.85, 2.3.1.86 | TBFG_10245 or TBFG_11380 or TBFG_13536 or TBFG_13592 or TBFG_12545 | -
(3R)-3-Hydroxybutanoyl-[acyl-carrier-protein] hydro-lyase | H2O + trans-Dodec-2-enoyl-[acp] ⇌ (R)-3-Hydroxydodecanoyl-[acp] | intracellular | 2.3.1.85, 2.3.1.86, 4.2.1.58, 4.2.1.59, 4.2.1.60, 4.2.1.61 | TBFG_12545 | -
(3R)-3-Hydroxydecanoyl-[acyl-carrier-protein]:NADP+ oxidoreductase | H(+) + 3-Oxodecanoyl-[acp] + NADPH ⇌ (3R)-3-Hydroxydecanoyl-[acyl-carrier protein] + NADP(+) | intracellular | 1.1.1.100, 2.3.1.85, 2.3.1.86 | TBFG_10245 or TBFG_11380 or TBFG_13536 or TBFG_13592 or TBFG_12545 | -
(3R)-3-Hydroxybutanoyl-[acyl-carrier-protein] hydro-lyase | H2O + trans-Dec-2-enoyl-[acp] ⇌ (3R)-3-Hydroxydecanoyl-[acyl-carrier protein] | intracellular | 2.3.1.85, 2.3.1.86, 4.2.1.58, 4.2.1.59, 4.2.1.60, 4.2.1.61 | TBFG_12545 | -
(3R)-3-Hydroxyoctanoyl-[acyl-carrier-protein]:NADP+ oxidoreductase | H(+) + 3-Oxooctanoyl-[acp] + NADPH ⇌ (3R)-3-Hydroxyoctanoyl-[acyl-carrier protein] + NADP(+) | intracellular | 1.1.1.100, 2.3.1.85, 2.3.1.86 | TBFG_10245 or TBFG_11380 or TBFG_13536 or TBFG_13592 or TBFG_12545 | -
(3R)-3-Hydroxybutanoyl-[acyl-carrier-protein] hydro-lyase | H2O + trans-Oct-2-enoyl-[acp] ⇌ (3R)-3-Hydroxyoctanoyl-[acyl-carrier protein] | intracellular | 2.3.1.85, 2.3.1.86, 4.2.1.58, 4.2.1.59, 4.2.1.61 | TBFG_12545 | -
(3R)-3-Hydroxyhexanoyl-[acyl-carrier-protein]:NADP+ oxidoreductase | H(+) + 3-Oxohexanoyl-[acp] + NADPH ⇌ (R)-3-Hydroxyhexanoyl-[acp] + NADP(+) | intracellular | 1.1.1.100, 2.3.1.85, 2.3.1.86 | TBFG_10245 or TBFG_11380 or TBFG_13536 or TBFG_13592 or TBFG_12545 | -
(3R)-3-Hydroxybutanoyl-[acyl-carrier-protein] hydro-lyase | H2O + trans-Hex-2-enoyl-[acp] ⇌ (R)-3-Hydroxyhexanoyl-[acp] | intracellular | 2.3.1.85, 2.3.1.86, 4.2.1.58, 4.2.1.59 | TBFG_12545 | -
(3R)-3-Hydroxybutanoyl-[acyl-carrier protein]:NADP+ oxidoreductase | H(+) + acetoacetyl-[acyl-carrier protein] + NADPH ⇌ NADP(+) + (3R)-3-Hydroxybutanoyl-[acyl-carrier protein] | intracellular | 1.1.1.100, 2.3.1.85, 2.3.1.86 | TBFG_10245 or TBFG_11380 or TBFG_13536 or TBFG_13592 or TBFG_12545 | -
(3R)-3-Hydroxybutanoyl-[acyl-carrier-protein] hydro-lyase | H2O + But-2-enoyl-[acyl-carrier protein] ⇌ (3R)-3-Hydroxybutanoyl-[acyl-carrier protein] | intracellular | 4.2.1.58, 4.2.1.59 | TBFG_12545 | -
Hexadecanoyl-[acyl-carrier protein:malonyl-CoA C-acyltransferase(decarboxylating, oxoacyl- and enoyl-reducing and thioester-hydrolysing) | H(+) + trans-Hexadec-2-enoyl-[acp] + NADPH ⇌ NADP(+) + palmitoyl-[acyl-carrier protein] | intracellular | 1.3.1.10, 2.3.1.85 | TBFG_12545 | -
R08161 | 2 H2O + an oxidized electron acceptor + Hexadecenoyl-[acyl-carrier protein] ⇌ AH2 + dioxygen + palmitoyl-[acyl-carrier protein] | intracellular | 1.14.19.2 | TBFG_10839 or TBFG_11115 | -
Hexadecanoyl-[acyl-carrier protein]:malonyl-CoA C-acyltransferase(decarboxylating, oxoacyl- and enoyl-reducing) | H(+) + NADH(2-) + trans-Hexadec-2-enoyl-[acp] ⇌ NAD(+) + palmitoyl-[acyl-carrier protein] | intracellular | 1.3.1.9, 2.3.1.86 | TBFG_12545 | -
R07762 | CO(2) + 3-Oxostearoyl-[acp] + holo-[acyl-carrier protein] ⇌ carboxyacetyl-[acyl-carrier protein] + palmitoyl-[acyl-carrier protein] | intracellular | 2.3.1.179, 2.3.1.199, 2.3.1.41 | TBFG_12545 | -
Oleoyl-[acyl-carrier protein] hydrolase | H2O + palmitoyl-[acyl-carrier protein] ⇌ H(+) + palmitate + holo-[acyl-carrier protein] | intracellular | 2.3.1.85, 3.1.2.14 | TBFG_12545 | -
Malonyl-CoA:[acyl-carrier-protein] S-malonyltransferase | CoA + carboxyacetyl-[acyl-carrier protein] ⇌ malonyl-CoA(5-) + holo-[acyl-carrier protein] | intracellular | 2.3.1.0, 2.3.1.39, 2.3.1.85, 2.3.1.86 | TBFG_10662 or TBFG_12272 | -
acetyl-CoA:[acyl-carrier-protein] S-acetyltransferase | CoA + acetyl-[acyl-carrier protein] ⇌ acetyl-CoA(4-) + holo-[acyl-carrier protein] | intracellular | 2.3.1.179, 2.3.1.180, 2.3.1.38, 2.3.1.41, 2.3.1.85, 2.3.1.86 | TBFG_12545 or MetaCyc_GH7I_3786_MONOMER or MetaCyc_GH7I_103_MONOMER or MetaCyc_GH7I_123_MONOMER or MetaCyc_GH7I_170_MONOMER or MetaCyc_GH7I_219_MONOMER or MetaCyc_GH7I_277_MONOMER or MetaCyc_GH7I_413_MONOMER or MetaCyc_GH7I_565_MONOMER or MetaCyc_GH7I_1046_MONOMER or MetaCyc_GH7I_1093_MONOMER or MetaCyc_GH7I_1226_MONOMER or MetaCyc_GH7I_1234_MONOMER or MetaCyc_GH7I_1247_MONOMER or MetaCyc_GH7I_1396_MONOMER or MetaCyc_GH7I_1478_MONOMER or MetaCyc_GH7I_1576_MONOMER or MetaCyc_GH7I_1584_MONOMER or MetaCyc_GH7I_1723_MONOMER or MetaCyc_GH7I_1791_MONOMER or MetaCyc_GH7I_1974_MONOMER or MetaCyc_GH7I_2550_MONOMER or MetaCyc_GH7I_2973_MONOMER or MetaCyc_GH7I_2984_MONOMER or MetaCyc_GH7I_2991_MONOMER or MetaCyc_GH7I_2993_MONOMER or MetaCyc_GH7I_3572_MONOMER or MetaCyc_GH7I_3580_MONOMER or MetaCyc_GH7I_3626_MONOMER or MetaCyc_GH7I_3874_MONOMER or MetaCyc_GH7I_3899_MONOMER | -
Acyl-[acyl-carrier-protein]:malonyl-[acyl-carrier-protein] C-acyltransferase (decarboxylating) | acetyl-[acyl-carrier protein] + carboxyacetyl-[acyl-carrier protein] ⇌ acetoacetyl-[acyl-carrier protein] + CO(2) + holo-[acyl-carrier protein] | intracellular | 2.3.1.179, 2.3.1.180, 2.3.1.41, 2.3.1.85, 2.3.1.86 | TBFG_12545 | -
hexanoyl-[acyl-carrier protein]:malonyl-[acyl-carrier-protein] C-acyltransferase (decarboxylating) | CO(2) + 3-Oxooctanoyl-[acp] + holo-[acyl-carrier protein] ⇌ carboxyacetyl-[acyl-carrier protein] + Hexanoyl-[acp] | intracellular | 2.3.1.179, 2.3.1.180, 2.3.1.41, 2.3.1.85, 2.3.1.86 | TBFG_12545 | -
Hexanoyl-[acyl-carrier protein]:malonyl-CoA C-acyltransferase(decarboxylating, oxoacyl- and enoyl-reducing) | H(+) + NADH(2-) + trans-Hex-2-enoyl-[acp] ⇌ Hexanoyl-[acp] + NAD(+) | intracellular | 1.3.1.9, 2.3.1.86 | TBFG_12545 | -
Hexanoyl-[acyl-carrier protein]:oxoacyl- and enoyl-reducing and thioester-hydrolysing) | H(+) + trans-Hex-2-enoyl-[acp] + NADPH ⇌ Hexanoyl-[acp] + NADP(+) | intracellular | 1.3.1.10, 2.3.1.85 | TBFG_12545 | -
Tetradecanoyl-[acyl-carrier protein]:malonyl-CoA C-acyltransferase(decarboxylating, oxoacyl- and enoyl-reducing and thioester-hydrolysing) | H(+) + trans-Tetradec-2-enoyl-[acp] + NADPH ⇌ NADP(+) + myristoyl-[acyl-carrier protein] | intracellular | 1.3.1.10, 2.3.1.85 | TBFG_12545 | -
Tetradecanoyl-[acyl-carrier protein]:malonyl-[acyl-carrier-protein] C-acyltransferase (decarboxylating) | CO(2) + 3-oxopalmitoyl-[acyl-carrier protein] + holo-[acyl-carrier protein] ⇌ carboxyacetyl-[acyl-carrier protein] + myristoyl-[acyl-carrier protein] | intracellular | 2.3.1.179, 2.3.1.180, 2.3.1.41, 2.3.1.85, 2.3.1.86 | TBFG_12545 | -
Octanoyl-[acyl-carrier protein]:malonyl-[acyl-carrier-protein] C-acyltransferase (decarboxylating) | CO(2) + 3-Oxodecanoyl-[acp] + holo-[acyl-carrier protein] ⇌ carboxyacetyl-[acyl-carrier protein] + octanoyl-[acyl-carrier protein] | intracellular | 2.3.1.179, 2.3.1.180, 2.3.1.41, 2.3.1.85, 2.3.1.86 | TBFG_12545 | -
Decanoyl-[acyl-carrier protein]:malonyl-[acyl-carrier-protein] C-acyltransferase (decarboxylating) | CO(2) + 3-Oxododecanoyl-[acp] + holo-[acyl-carrier protein] ⇌ decanoyl-[acyl-carrier protein] + carboxyacetyl-[acyl-carrier protein] | intracellular | 2.3.1.179, 2.3.1.180, 2.3.1.41, 2.3.1.85, 2.3.1.86 | TBFG_12545 | -
Decanoyl-[acyl-carrier protein]:malonyl-CoA C-acyltransferase(decarboxylating, oxoacyl- and enoyl-reducing) | H(+) + NADH(2-) + trans-Dec-2-enoyl-[acp] ⇌ decanoyl-[acyl-carrier protein] + NAD(+) | intracellular | 1.3.1.9, 2.3.1.86 | TBFG_12545 | -
Decanoyl-[acyl-carrier protein]:malonyl-CoA C-acyltransferase(decarboxylating, oxoacyl- and enoyl-reducing and thioester-hydrolysing) | H(+) + trans-Dec-2-enoyl-[acp] + NADPH ⇌ decanoyl-[acyl-carrier protein] + NADP(+) | intracellular | 1.3.1.10, 2.3.1.85 | TBFG_12545 | -
Dodecanoyl-[acyl-carrier protein]: malonyl-CoA C-acyltransferase(decarboxylating, oxoacyl- and enoyl-reducing and thioester-hydrolysing) | H(+) + trans-Dodec-2-enoyl-[acp] + NADPH ⇌ NADP(+) + a dodecanoyl-[acp] | intracellular | 1.3.1.10, 2.3.1.85 | TBFG_12545 | -
dodecanoyl-[acyl-carrier-protein]:malonyl-[acyl-carrier-protein] C-acyltransferase (decarboxylating) | CO(2) + 3-Oxotetradecanoyl-[acp] + holo-[acyl-carrier protein] ⇌ carboxyacetyl-[acyl-carrier protein] + a dodecanoyl-[acp] | intracellular | 2.3.1.179, 2.3.1.180, 2.3.1.41, 2.3.1.85, 2.3.1.86 | TBFG_12545 | -
Dodecanoyl-[acyl-carrier protein]:malonyl-CoA C-acyltransferase(decarboxylating, oxoacyl- and enoyl-reducing) | H(+) + NADH(2-) + trans-Dodec-2-enoyl-[acp] ⇌ a dodecanoyl-[acp] + NAD(+) | intracellular | 1.3.1.9, 2.3.1.86 | TBFG_12545 | -
Dodecanoyl-[acyl-carrier-protein] hydrolase | H2O + a dodecanoyl-[acp] ⇌ H(+) + laurate + holo-[acyl-carrier protein] | intracellular | 3.1.2.14, 3.1.2.21 | - | -
Octanoyl-[acyl-carrier protein]:malonyl-CoA C-acyltransferase(decarboxylating, oxoacyl- and enoyl-reducing) | H(+) + NADH(2-) + trans-Oct-2-enoyl-[acp] ⇌ NAD(+) + octanoyl-[acyl-carrier protein] | intracellular | 1.3.1.9, 2.3.1.86 | TBFG_12545 | -
Tetradecanoyl-[acyl-carrier protein]:malonyl-CoA C-acyltransferase(decarboxylating, oxoacyl- and enoyl-reducing) | H(+) + NADH(2-) + trans-Tetradec-2-enoyl-[acp] ⇌ myristoyl-[acyl-carrier protein] + NAD(+) | intracellular | 1.3.1.9, 2.3.1.86 | TBFG_12545 | -
Octanoyl-[acyl-carrier protein]:malonyl-CoA C-acyltransferase(decarboxylating, oxoacyl- and enoyl-reducing and thioester-hydrolysing) | H(+) + trans-Oct-2-enoyl-[acp] + NADPH ⇌ NADP(+) + octanoyl-[acyl-carrier protein] | intracellular | 1.3.1.10, 2.3.1.85 | TBFG_12545 | -
Acetyl-CoA:carbon-dioxide ligase (ADP-forming) | H(+) + malonyl-CoA(5-) + ADP + phosphate ⇌ acetyl-CoA(4-) + ATP + bicarbonate | intracellular | 6.4.1.2 | TBFG_10922 or TBFG_12523 or TBFG_13314 | -
Palmitate:CoA ligase (AMP-forming) | diphosphate(3-) + AMP + palmitoyl-CoA ⇌ palmitate + CoA + ATP | intracellular | 6.2.1.12, 6.2.1.3 | TBFG_12215 or MetaCyc_GH7I_37_MONOMER or MetaCyc_GH7I_882_MONOMER or MetaCyc_GH7I_1604_MONOMER or MetaCyc_GH7I_2234_MONOMER or MetaCyc_GH7I_2635_MONOMER or MetaCyc_GH7I_3138_MONOMER or MetaCyc_GH7I_3578_MONOMER | -

Genes: TBFG_10839, TBFG_11115, TBFG_10245, TBFG_11380, TBFG_13536, TBFG_13592, TBFG_12545, TBFG_10662, TBFG_12272, MetaCyc_GH7I_3786_MONOMER, MetaCyc_GH7I_103_MONOMER, MetaCyc_GH7I_123_MONOMER, MetaCyc_GH7I_170_MONOMER, MetaCyc_GH7I_219_MONOMER, MetaCyc_GH7I_277_MONOMER, MetaCyc_GH7I_413_MONOMER, MetaCyc_GH7I_565_MONOMER, MetaCyc_GH7I_1046_MONOMER, MetaCyc_GH7I_1093_MONOMER, MetaCyc_GH7I_1226_MONOMER, MetaCyc_GH7I_1234_MONOMER, MetaCyc_GH7I_1247_MONOMER, MetaCyc_GH7I_1396_MONOMER, MetaCyc_GH7I_1478_MONOMER, MetaCyc_GH7I_1576_MONOMER, MetaCyc_GH7I_1584_MONOMER, MetaCyc_GH7I_1723_MONOMER, MetaCyc_GH7I_1791_MONOMER, MetaCyc_GH7I_1974_MONOMER, MetaCyc_GH7I_2550_MONOMER, MetaCyc_GH7I_2973_MONOMER, MetaCyc_GH7I_2984_MONOMER, MetaCyc_GH7I_2991_MONOMER, MetaCyc_GH7I_2993_MONOMER, MetaCyc_GH7I_3572_MONOMER, MetaCyc_GH7I_3580_MONOMER, MetaCyc_GH7I_3626_MONOMER, MetaCyc_GH7I_3874_MONOMER, MetaCyc_GH7I_3899_MONOMER, TBFG_12215, MetaCyc_GH7I_37_MONOMER, MetaCyc_GH7I_882_MONOMER, MetaCyc_GH7I_1604_MONOMER, MetaCyc_GH7I_2234_MONOMER, MetaCyc_GH7I_2635_MONOMER, MetaCyc_GH7I_3138_MONOMER, MetaCyc_GH7I_3578_MONOMER, TBFG_10922, TBFG_12523, TBFG_13314